Model Exported from COBRA Toolbox (hongzhonglu/yeast_GEM_multi_omics_analysis): N-glycan biosynthesis
Organism: Saccharomyces cerevisiae S288C
9 reactions and 20 genes.

1. alpha 1,2-mannosyltransferase
   beta-D-mannosyldiacetylchitobiosyldiphosphodolichol + GDP-alpha-D-mannose + H+ => alpha-D-mannosyl-beta-D-mannosyldiacetylchitobiosyldiphosphodolichol + GDP  (cytoplasm)
   Genes: KTR4 or KTR3 or KRE2 or YUR1 or KTR2 or KTR5 or KTR1 or KTR6
   Note: model.S(604,171) curated (PR #222)

2. beta-1,4 mannosyltransferase
   GDP-alpha-D-mannose + N,N'-diacetylchitobiosyldiphosphodolichol => beta-D-mannosyldiacetylchitobiosyldiphosphodolichol + GDP + H+  (cytoplasm)
   Genes: ALG1
   Note: model.S(601,205) curated (PR #222)

3. dolichyl-phosphate D-mannosyltransferase
   dolichyl phosphate + GDP-alpha-D-mannose => dolichyl D-mannosyl phosphate + GDP + H+  (cytoplasm)
   Genes: DPM1
   Note: model.S(601,318) curated (PR #222)

4. dolichyl-phosphate-mannose--protein mannosyltransferase
   dolichyl D-mannosyl phosphate => dolichyl phosphate + mannan  (cytoplasm)
   Genes: (PMT2 and PMT1) or PMT5 or PMT4 or PMT3
   Note: model.S(602,319) curated (PR #222)

5. Dolichyl-diphosphate phosphohydrolase
   H+ + H2O + Dolichyl diphosphate <=> dolichyl phosphate + phosphate  (cytoplasm)
   Genes: CAX4
   Note: added after new annotation (PR #142) | model.S(602,3615) curated (PR #222)

6. dolichyl beta-D-glucosyl phosphate:D-Glc-alpha-(1->3)-D-Glc-alpha-(1->3)-D-Man-alpha-(1->2)-D-Man-alpha-(1->2)-D-Man-alpha-(1->3)-[D-Man-alpha-(1->2)-D-Man-alpha-(1->3)-[D-Man-alpha-(1->2)-D-Man-alpha-(1->6)]-D-Man-alpha-(1->6)]-D-Man-beta-(1->4)-D-GlcNAc-beta-(1->4)-D-GlcNAc-diphosphodolichol alpha-1,2-glucosyltransferase
   H+ + Dolichyl beta-D-glucosyl phosphate + G10599 <=> dolichyl phosphate + G00008  (cytoplasm)
   Genes: DIE2
   Note: added after new annotation (PR #142) | model.S(602,3618) curated (PR #222)

7. Dol-P-Man:Man(7)GlcNAc(2)-PP-Dol alpha-1,6-mannosyltransferase (EC 2.4.1.260) (Asparagine-linked glycosylation protein 12) (Dolichyl-P-Man:Man(7)GlcNAc(2)-PP-dolichyl-alpha-1,6-mannosyltransferase) (Extracellular mutant protein 39) (Mannosyltransferase ALG12)
   dolichyl D-mannosyl phosphate + G10596 <=> dolichyl phosphate + G10597  (cytoplasm)
   Genes: ALG12
   Note: added after new annotation (PR #142)

8. dolichyl beta-D-glucosyl phosphate:D-Glc-alpha-(1->3)-D-Man-alpha-(1->2)-D-Man-alpha-(1->2)-D-Man-alpha-(1->3)-[D-Man-alpha-(1->2)-D-Man-alpha-(1->3)-[D-Man-alpha-(1->2)-D-Man-alpha-(1->6)]-D-Man-alpha-(1->6)]-D-Man-beta-(1->4)-D-GlcNAc-beta-(1->4)-D-GlcNAc-diphosphodolichol alpha-1,3-glucosyltransferase
   H+ + Dolichyl beta-D-glucosyl phosphate + G10598 <=> dolichyl phosphate + G10599  (cytoplasm)
   Genes: ALG8
   Note: added after new annotation (PR #142) | model.S(602,3682) curated (PR #222)

9. Initiation-specific alpha-1,6-mannosyltransferase (EC 2.4.1.232) (Outer chain elongation protein 1)
   GDP-alpha-D-mannose + G10694 <=> H+ + GDP + G01813  (cytoplasm)
   Genes: OCH1
   Note: added after new annotation (PR #142)